One subsystem of 1283.980 (emmamglass/Bacterial_Pathogens_GENRE_Database), a genome-scale metabolic model of Staphylococcus haemolyticus: 7 reactions and 5 genes.
The model file names no subsystems; reactions are grouped by the subsystem or pathway that their identifiers have in BiGG, VMH, KEGG or MetaCyc, so a group may be only a fragment of its pathway.
Gene identifiers with a prefix, such as sha:SH0490, appear to be sequence matches in KEGG and can belong to other species.

reaction | equation | compartment | EC | gene rule | PMID
Presqualene-Diphosphate Diphosphate-Lyase (15-Cis-4,4'-Diapophytoene-Forming) | Presqualene diphosphate => PPi + H+ + Dehydrosqualene | cytosol | 2.5.1.96 | sha:SH0490 | -
4,4'-Diapophytoene:Fad Oxidoreductase | Dehydrosqualene => 4,4'-Diaponeurosporene + 6 H+ | cytosol | 1.3.8.2 | sha:SH0491 | -
4,4'-Diaponeurosporene,Ah2:Oxygen 4-Oxidoreductase | 4,4'-Diaponeurosporene => 4,4'-Diaponeurosporenic acid | cytosol | 1.14.99.44 | sha:SH0488 | -
4,4'-diaponeurosporenoate glucosyltransferase | 4,4'-Diaponeurosporenic acid => Glycosyl-4,4'-diaponeurosporenoate | cytosol | 2.4.1.- | sha:SH0489 | -
4,4'-diapolycopene,AH2:oxygen oxidoreductase (4,4'-hydroxylating) | (4E,6E,8E,10E,12E,14E,16E,18E,20E)-2,6,10,15,19,23-hexamethyltetracosa-2,4,6,8,10,12,14,16,18,20,22-undecaene + 4 O2 + 4 AH2 <=> (2E,4E,6E,8E,10E,12E,14E,16E,18E,20E,22E)-2,6,10,15,19,23-hexamethyltetracosa-2,4,6,8,10,12,14,16,18,20,22-undecaenedial + 6 H2O + 4 A | cytosol | 1.14.99.44 | sha:SH0488 | -
rxn07471 | Staphyloxanthin => Glycosyl-4,4'-diaponeurosporenoate | cytosol | 2.3.1.- | sha:SH0487 | -
4,4'-Diapophytoene:Fad Oxidoreductase | FADH2 + (4E,6E,8E,10E,12E,14E,16E,18E,20E)-2,6,10,15,19,23-hexamethyltetracosa-2,4,6,8,10,12,14,16,18,20,22-undecaene => FAD + 4,4'-Diaponeurosporene | cytosol | 1.3.8.2 | sha:SH0491 | -

Subsystem: Carotenoid biosynthesis